1226753.6 (emmamglass/ProbioticsAndWomensHealth): Styrene degradation
Organism: Mycolicibacterium mucogenicum DSM 44124
6 reactions and 15 genes.
The model file names no subsystems; reactions are grouped by the subsystem or pathway that their identifiers have in BiGG, VMH, KEGG or MetaCyc, so a group may be only a fragment of its pathway.
Identifiers like myn:MyAD_04355 are KEGG genes, often of other species, which seem to stand in for this genome's matching genes.

- Benzyl cyanide + H2O <=> 2-Phenylacetamide in the cytosol. 2-phenylacetamide hydro-lyase (nitrile-forming) (EC 4.2.1.84), encoded by myn:MyAD_04355 or shy:SHJG_0832.
- Vinyl cyanide + H2O <=> Acrylamide in the cytosol. Nitrile hydratase (EC 4.2.1.84), encoded by myn:MyAD_04355 or shy:SHJG_0832.
- H2O + Acrylamide => NH3 + Acrylate in the cytosol. Acrylamidase (EC 3.5.1.4), encoded by lagg:B0E33_10030 or mcb:Mycch_2884 or msa:Mycsm_04812 or fbt:D770_25305 or mrh:MycrhN_5775 or mrh:MycrhN_4343 or mvq:MYVA_1393.
- Acrylate + Acetyl-CoA <=> Acetate + Acrylyl-CoA in the cytosol. rxn03799 (EC 2.8.3.12), encoded by msg:MSMEI_5841 or sini:GT972_08450.
- 3-Vinylcatechol + O2 => H+ + 2-Hydroxy-6-oxoocta-2,4,7-trienoate in the cytosol. rxn03704 (EC 1.13.11.2), encoded by amd:AMED_7313.
- 2-Hydroxy-6-oxoocta-2,4,7-trienoate + H2O => H+ + Acrylate + Oxopent-4-enoate in the cytosol. 2-Hydroxy-6-oxoocta-2,4,7-trienoate formylhydrolase (EC 3.7.1.9), encoded by bpsl:WS57_12140 or hch:HCH_03715 or psee:FRP1_12950.

Genes: myn:MyAD_04355, shy:SHJG_0832, msg:MSMEI_5841, sini:GT972_08450, bpsl:WS57_12140, hch:HCH_03715, psee:FRP1_12950, lagg:B0E33_10030, mcb:Mycch_2884, msa:Mycsm_04812, fbt:D770_25305, mrh:MycrhN_5775, mrh:MycrhN_4343, mvq:MYVA_1393, amd:AMED_7313